One carbon pool by folate in Klebsiella pneumoniae
Subsystem of 573.0 (lanl/friendlyNets), a genome-scale metabolic model of Klebsiella pneumoniae. It holds 8 reactions and 7 genes.
The model file names no subsystems; reactions are grouped by the subsystem or pathway that their identifiers have in BiGG, VMH, KEGG or MetaCyc, so a group may be only a fragment of its pathway.

1. 5-methyltetrahydrofolate:NADP+ oxidoreductase (rxn00910_c0), EC 1.5.1.20
   5-Methyltetrahydrofolate + NADP <=> 5-10-Methylenetetrahydrofolate + NADPH + H+  (cytosol)
   Genes: WP_002882952.1

2. 5,10-methylenetetrahydrofolate:NADP+ oxidoreductase (rxn00907_c0), EC 1.5.1.5
   NADP + 5-10-Methylenetetrahydrofolate <=> 5-10-Methenyltetrahydrofolate + NADPH  (cytosol)
   Genes: WP_004143017.1

3. 5,10-Methenyltetrahydrofolate 5-hydrolase(decyclizing) (rxn01211_c0), EC 3.5.4.9
   H2O + 5-10-Methenyltetrahydrofolate <=> H+ + 10-Formyltetrahydrofolate  (cytosol)
   Genes: WP_004143017.1

4. rxn03005 (rxn03005_c0), EC 2.1.2.2
   N-Formyl-GAR + 2 H+ + Tetrahydrofolate <=> GAR + H2O + 5-10-Methenyltetrahydrofolate  (cytosol)
   Genes: WP_004152007.1

5. S-Aminomethyldihydrolipoylprotein:(6S)-tetrahydrofolate aminomethyltransferase (ammonia-forming) (rxn01652_c0), EC 2.1.2.10
   H2O + 5-10-Methenyltetrahydrofolate <=> H+ + 5-Formyltetrahydrofolate  (cytosol)
   Genes: WP_002914027.1

6. 5-Formyltetrahydrofolate cyclo-ligase (ADP-forming) (rxn01653_c0), EC 6.3.3.2
   5-Formyltetrahydrofolate + ATP => ADP + Phosphate + 5-10-Methenyltetrahydrofolate  (cytosol)
   Genes: WP_002916490.1

7. 5,6,7,8-Tetrahydrofolate:NADP+ oxidoreductase (rxn00686_c0), EC 1.5.1.3
   NADP + Tetrahydrofolate <=> NADPH + H+ + Dihydrofolate  (cytosol)
   Genes: WP_002903381.1 or WP_002888320.1

8. Dihydrofolate:NADP+ oxidoreductase (rxn01602_c0), EC 1.5.1.3
   Dihydrofolate + NADP <=> Folate + NADPH + H+  (cytosol)
   Genes: WP_002903381.1 or WP_002888320.1